One subsystem of Path2Models BMID000000140461, a genome-scale metabolic model of Kangiella koreensis (strain DSM 16069 / KCTC 12182 / SW-125): 4 reactions and 2 genes.
The model assigns no subsystems; reactions are grouped by the KEGG pathway of their KEGG reaction, so a group may be only a fragment of its pathway. Arrows are two-way because the pipeline did not curate directions.

reaction | equation | compartment | EC | gene rule | PMID
protein N6-(octanoyl)lysine:sulfur sulfurtransferase | 2 5'-deoxyadenosine + 2 L-methionine zwitterion + a [lipoyl-carrier protein] N6-lipoyl-L-lysine <=> 2 S-adenosyl-L-methionine + Protein N6-(octanoyl)lysine + 2 a sulfur acceptor | intracellular | 2.8.1.8 | Kkor_0337 | -
octanoyl-[acp]:protein N6-octanoyltransferase | apoprotein + octanoyl-[acyl-carrier protein] <=> Protein N6-(octanoyl)lysine + holo-[acyl-carrier protein] | intracellular | 2.3.1.181 | Kkor_0336 | -
lipoyl-[acp]:protein N6-lipoyltransferase | holo-[acyl-carrier protein] + a [lipoyl-carrier protein] N6-lipoyl-L-lysine <=> Lipoyl-[acp] + apoprotein | intracellular | 2.3.1.181 | Kkor_0336 | -
octanoyl-[acp]:sulfur sulfurtransferase | 2 5'-deoxyadenosine + 2 L-methionine zwitterion + Lipoyl-[acp] <=> 2 S-adenosyl-L-methionine + 2 a sulfur acceptor + octanoyl-[acyl-carrier protein] | intracellular | 2.8.1.8 | Kkor_0337 | -

Subsystem: Lipoic acid metabolism